Organism: Bos taurus
Category: Metabolite Pathway / Metabolic
Propagated by homology from SMP0019202

Description:
A triglyceride (TG, triacylglycerol, TAG, or triacylglyceride) is an ester derived from glycerol and three fatty acids. Triglycerides are the main constituents of body fat in humans and other animals, as well as vegetable fat. They are also present in the blood to enable the bidirectional transference of adipose fat and blood glucose from the liver, and are a major component of human skin oils. (Wikipedia) De novo biosynthesis of triglycerides is also known as the phosphatidic acid pathway, and it is mainly associated with the liver and adipose tissue. All membrane-localized enzymes are coloured dark green in the image. First, dihydroxyacetone phosphate (or glycerone phosphate) from glycolysis is used by the cytosolic enzyme glycerol-3-phosphate dehydrogenase [NAD(+)] to synthesize sn-glycerol 3-phosphate. Second, the mitochondrial outer membrane enzyme glycerol-3-phosphate acyltransferase esterifies an acyl-group to the sn-1 position of sn-glycerol 3-phosphate to form 1-acyl-sn-glycerol 3-phosphate (lysophosphatidic acid or LPA). The next three steps are localized to the endoplasmic reticulum membrane. The enzyme 1-acyl-sn-glycerol-3-phosphate acyltransferase converts LPA into phosphatidic acid (1,2-diacyl-sn-glycerol 3-phosphate) by esterifying an acyl-group to the sn-2 position of the glycerol backbone. Next, magnesium-dependent phosphatidate phosphatase catalyzes the conversion of phosphatidic acid into diacylglycerol. Last, the enzyme diacylglycerol O-acyltransferase synthesizes triacylglycerol from diacylglycerol and a fatty acyl-CoA.

Reactions among these elements:
1. Dihydroxyacetone phosphate + NADH => Glycerol 3-phosphate + NAD; enzyme: Glycerol-3-phosphate dehydrogenase [NAD(+)], cytoplasmic (GPD1)
2. Eicosanoyl-CoA + Glycerol 3-phosphate => Coenzyme A + LysoPA(20:0/0:0); enzyme: Glycerol-3-phosphate acyltransferase (GNPAT)
3. LysoPA(20:0/0:0) + Nervonoyl-CoA => Coenzyme A + PA(20:0/24:1(15Z)); enzyme: 1-Acyl-sn-glycerol-3-phosphate acyltransferase (AGPAT1)
4. PA(20:0/24:1(15Z)) + Water => DG(20:0/24:1(15Z)/0:0) + Phosphate; enzyme: Phosphatidate phosphatase
5. DG(20:0/24:1(15Z)/0:0) + Docosahexaenoyl-CoA => TG(20:0/24:1(15Z)/22:6(4Z,7Z,10Z,13Z,16Z,19Z)) + Coenzyme A; enzyme: Diacylglycerol O-acyltransferase

Proteins:
Glycerol-3-phosphate dehydrogenase [NAD(+)], cytoplasmic (GPD1, Q5EA88)

Metabolites:
Coenzyme A; DG(20:0/24:1(15Z)/0:0); Dihydroxyacetone phosphate; Docosahexaenoyl-CoA; Eicosanoyl-CoA; Glycerol 3-phosphate; Hydrogen Ion; LysoPA(20:0/0:0); NAD; NADH; Nervonoyl-CoA; PA(20:0/24:1(15Z)); Phosphate; TG(20:0/24:1(15Z)/22:6(4Z,7Z,10Z,13Z,16Z,19Z)); Water

References:
PMID 16305752, PMID 16276094, PMID 11860120, PMID 19393038, PMID 11827942, PMID 12077321

Pathway: De Novo Triacylglycerol Biosynthesis TG(20:0/24:1(15Z)/22:6(4Z,7Z,10Z,13Z,16Z,19Z)) (SMP0152830)